Biosynthesis of cofactors - Methanosarcina mazei Go1 (part 2 of 2)
KEGG pathway mma01240
Organism: Methanosarcina mazei Go1 (Prokaryotes > Archaea > Methanobacteriota > Methanosarcina)
Genes are placed on KEGG's reference pathway by orthology. The organism may not use every step.

Heme biosynthesis, plants and bacteria, glutamate => heme (module M00121, partly present)
Step 6: Hydroxymethylbilane => Uroporphyrinogen III. Hydroxymethylbilane <=> Uroporphyrinogen III + H2O (R03165, EC 4.2.1.75). Catalysed by uroporphyrinogen-III synthase: MM_0308.
Step 7: Uroporphyrinogen III => Coproporphyrinogen III. Reaction R03197. No gene is listed for this step.
Step 8: Coproporphyrinogen III => Protoporphyrinogen IX. Reaction R03220 or R06895. No gene is listed for this step.
Step 9: Protoporphyrinogen IX => Protoporphyrin. Protoporphyrinogen IX + 3 Quinone <=> Protoporphyrin + 3 Hydroquinone (R09489, EC 1.3.5.3). Catalysed by menaquinone-dependent protoporphyrinogen oxidase: MM_3140.
Step 10: Protoporphyrin => Heme. Reaction R00310. No gene is listed for this step.

Cobalamin biosynthesis, aerobic, uroporphyrinogen III => precorrin 2 => cobyrinate a,c-diamide (module M00925, partly present)
Step 1: Uroporphyrinogen III => Precorrin 2. Reaction R03194 (MM_0307), as in step 1 of module M00924.
Step 2: Precorrin 2 => Precorrin 3A. S-Adenosyl-L-methionine + Precorrin 2 <=> S-Adenosyl-L-homocysteine + Precorrin 3A + H+ (R03948, EC 2.1.1.130). Catalysed by precorrin-2/cobalt-factor-2 C20-methyltransferase: MM_0999.
Step 3: Precorrin 3A => Precorrin 3B. Reaction R05217. No gene is listed for this step.
Step 4: Precorrin 3B => Precorrin 4. S-Adenosyl-L-methionine + Precorrin 3B <=> S-Adenosyl-L-homocysteine + Precorrin 4 (R05180, EC 2.1.1.131). Catalysed by precorrin-3B C17-methyltransferase / cobalt-factor III methyltransferase: MM_0995.
Step 5: Precorrin 4 => Precorrin 5. S-Adenosyl-L-methionine + Precorrin 4 <=> S-Adenosyl-L-homocysteine + Precorrin 5 (R05181, EC 2.1.1.133). Catalysed by precorrin-4/cobalt-precorrin-4 C11-methyltransferase: MM_0998.
Step 6: Precorrin 5 => Precorrin 6X. Reaction R05219. No gene is listed for this step.
Step 7: Precorrin 6X => Precorrin 6Y. Reaction R05150. No gene is listed for this step.
Step 8: Precorrin 6Y => Precorrin 8X. Reaction R05149. No gene is listed for this step.
Step 9: Precorrin 8X <=> Hydrogenobyrinate (R05177, EC 5.4.99.61). Catalysed by precorrin-8X/cobalt-precorrin-8 methylmutase: MM_0994.
Step 10: Hydrogenobyrinate => Hydrogenobyrinate a,c diamide. Hydrogenobyrinate + 2 L-Glutamine + 2 ATP + 2 H2O <=> Hydrogenobyrinate a,c diamide + 2 Orthophosphate + 2 L-Glutamate + 2 ADP (R05224, EC 6.3.5.9). Catalysed by cobyrinic acid a,c-diamide synthase: MM_1394.
Step 11: Hydrogenobyrinate a,c diamide => Cob(II)yrinate a,c diamide. Hydrogenobyrinate a,c diamide + Cobalt ion + ATP + H2O <=> Cob(II)yrinate a,c diamide + Orthophosphate + ADP + H+ (R05227, EC 6.6.1.2). Catalysed by cobaltochelatase CobN: cobN (MM_1601), cobN (MM_1602), cobN (MM_1998).

NAD biosynthesis, aspartate => quinolinate => NAD (module M00115, partly present)
Step 1: L-Aspartate => Iminoaspartate. L-Aspartate + NAD+ <=> Iminoaspartate + NADH + H+ (R07410, EC 1.4.1.21). Catalysed by aspartate dehydrogenase: MM_2072. Alternatively: L-Aspartate + NADP+ <=> Iminoaspartate + NADPH + H+ (R07407, EC 1.4.1.21). Catalysed by aspartate dehydrogenase: MM_2072.
Step 2: Iminoaspartate => Quinolinate. Quinolinate + 2 H2O + Orthophosphate <=> Iminoaspartate + Glycerone phosphate (R04292, EC 2.5.1.72). Catalysed by quinolinate synthase: MM_2073.
Step 3: Quinolinate => Nicotinate D-ribonucleotide. Nicotinate D-ribonucleotide + Diphosphate + CO2 <=> Quinolinate + 5-Phospho-alpha-D-ribose 1-diphosphate (R03348, EC 2.4.2.19). Catalysed by nicotinate-nucleotide pyrophosphorylase (carboxylating): MM_1577, MM_2070.
Step 4: Nicotinate D-ribonucleotide => Deamino-NAD+. Reaction R03005. No gene is listed for this step.
Step 5: Deamino-NAD+ => NAD+. ATP + Deamino-NAD+ + Ammonia <=> AMP + Diphosphate + NAD+ (R00189, EC 6.3.1.5). Catalysed by NAD+ synthase: MM_0446, MM_0612.

Cobalamin biosynthesis, cobyrinate a,c-diamide => cobalamin (module M00122, partly present)
Step 1: Cob(II)yrinate a,c diamide => Adenosyl cobyrinate a,c diamide. 2 ATP + 2 Cob(II)yrinate a,c diamide + [Reduced NADPH---hemoprotein reductase] <=> 2 Triphosphate + 2 Adenosyl cobyrinate a,c diamide + [Oxidized NADPH---hemoprotein reductase] (R12184, EC 2.5.1.17). Catalysed by cob(I)alamin adenosyltransferase: MM_3138.
Step 2: Adenosyl cobyrinate a,c diamide => Adenosyl cobyrinate hexaamide. Adenosyl cobyrinate a,c diamide + 4 L-Glutamine + 4 ATP + 4 H2O <=> Adenosyl cobyrinate hexaamide + 4 L-Glutamate + 4 Orthophosphate + 4 ADP (R05225, EC 6.3.5.10). Catalysed by adenosylcobyric acid synthase: MM_0093.
Step 3: Adenosyl cobyrinate hexaamide => Adenosyl cobinamide. ATP + Adenosyl cobyrinate hexaamide + (R)-1-Aminopropan-2-ol <=> ADP + Orthophosphate + Adenosyl cobinamide (R07302, EC 6.3.1.10). Catalysed by adenosylcobinamide-phosphate synthase: MM_2059.
Step 4: Adenosyl cobinamide => Adenosyl cobinamide phosphate. Reaction R05221 or R06558. No gene is listed for this step.
  Alternative to steps 3-4: Adenosyl cobyrinate hexaamide => Adenosyl cobinamide phosphate. Adenosyl cobyrinate hexaamide + D-1-Aminopropan-2-ol O-phosphate + ATP <=> Adenosyl cobinamide phosphate + ADP + Orthophosphate (R06529, EC 6.3.1.10). Catalysed by adenosylcobinamide-phosphate synthase: MM_2059.
Step 5: Adenosyl cobinamide phosphate => Adenosine-GDP-cobinamide. Reaction R05222. No gene is listed for this step.
Step 6: New starting compound: Dimethylbenzimidazole => N1-(5-Phospho-alpha-D-ribosyl)-5,6-dimethylbenzimidazole. Reaction R04148. No gene is listed for this step.
Step 7: N1-(5-Phospho-alpha-D-ribosyl)-5,6-dimethylbenzimidazole => alpha-Ribazole. Reaction R04594. No gene is listed for this step.
Step 8: Adenosine-GDP-cobinamide + alpha-Ribazole => Cobamide coenzyme. Cobamide coenzyme + GMP <=> Adenosine-GDP-cobinamide + alpha-Ribazole (R05223, EC 2.7.8.26). Catalysed by adenosylcobinamide-GDP ribazoletransferase: MM_2057.

Riboflavin biosynthesis, fungi, GTP => riboflavin/FMN/FAD (module M00911, partly present)
Step 1: GTP => 2,5-Diamino-6-(5-phospho-D-ribosylamino)pyrimidin-4(3H)-one. Reaction R00425. No gene is listed for this step.
Step 2: 2,5-Diamino-6-(5-phospho-D-ribosylamino)pyrimidin-4(3H)-one => 2,5-Diamino-6-(5-phospho-D-ribitylamino)pyrimidin-4(3H)-one. 2,5-Diamino-6-(5-phospho-D-ribosylamino)pyrimidin-4(3H)-one + NADH + H+ <=> 2,5-Diamino-6-(5-phospho-D-ribitylamino)pyrimidin-4(3H)-one + NAD+ (R09375, EC 1.1.1.302). Catalysed by 2,5-diamino-6-(ribosylamino)-4(3H)-pyrimidinone 5'-phosphate reductase: MM_0826, MM_1058. Alternatively: 2,5-Diamino-6-(5-phospho-D-ribosylamino)pyrimidin-4(3H)-one + NADPH + H+ <=> 2,5-Diamino-6-(5-phospho-D-ribitylamino)pyrimidin-4(3H)-one + NADP+ (R09376, EC 1.1.1.302). Catalysed by 2,5-diamino-6-(ribosylamino)-4(3H)-pyrimidinone 5'-phosphate reductase: MM_0826, MM_1058.
Step 3: 2,5-Diamino-6-(5-phospho-D-ribitylamino)pyrimidin-4(3H)-one => 5-Amino-6-(5'-phospho-D-ribitylamino)uracil. Reaction R09377. No gene is listed for this step.
Step 4: 5-Amino-6-(5'-phospho-D-ribitylamino)uracil => 5-Amino-6-(1-D-ribitylamino)uracil. Reaction R07280. No gene is listed for this step.
Step 5: New starting compound: D-Ribulose 5-phosphate => L-3,4-Dihydroxybutan-2-one 4-phosphate. D-Ribulose 5-phosphate <=> L-3,4-Dihydroxybutan-2-one 4-phosphate + Formate (R07281, EC 4.1.99.12). Catalysed by 3,4-dihydroxy 2-butanone 4-phosphate synthase: MM_1710.
Step 6: 5-Amino-6-(1-D-ribitylamino)uracil + L-3,4-Dihydroxybutan-2-one 4-phosphate => 6,7-Dimethyl-8-(D-ribityl)lumazine. 5-Amino-6-(1-D-ribitylamino)uracil + L-3,4-Dihydroxybutan-2-one 4-phosphate <=> 6,7-Dimethyl-8-(D-ribityl)lumazine + 2 H2O + Orthophosphate (R04457, EC 2.5.1.78). Catalysed by 6,7-dimethyl-8-ribityllumazine synthase: MM_0244.
Step 7: 6,7-Dimethyl-8-(D-ribityl)lumazine => Riboflavin. 2 6,7-Dimethyl-8-(D-ribityl)lumazine <=> Riboflavin + 5-Amino-6-(1-D-ribitylamino)uracil (R00066, EC 2.5.1.9). Catalysed by riboflavin synthase: MM_0245.
Step 8: Riboflavin => FMN. Reaction R00549. No gene is listed for this step.
Step 9: FMN => FAD. Reaction R00161. No gene is listed for this step.

Coenzyme A biosynthesis, archaea, 2-oxoisovalerate => 4-phosphopantoate => CoA (module M00914, partly present)
Step 1: 3-Methyl-2-oxobutanoic acid => 2-Dehydropantoate. Reaction R01226. No gene is listed for this step.
Step 2: 2-Dehydropantoate => (R)-Pantoate. Reaction R02472. No gene is listed for this step.
Step 3: (R)-Pantoate => (R)-4-Phosphopantoate. ATP + (R)-Pantoate <=> ADP + (R)-4-Phosphopantoate (R09378, EC 2.7.1.169). Catalysed by pantoate kinase: MM_2282.
Step 4: (R)-4-Phosphopantoate => D-4'-Phosphopantothenate. ATP + (R)-4-Phosphopantoate + beta-Alanine <=> AMP + Diphosphate + D-4'-Phosphopantothenate (R09379, EC 6.3.2.36). Catalysed by 4-phosphopantoate---beta-alanine ligase: MM_2281.
Step 5: D-4'-Phosphopantothenate => (R)-4'-Phosphopantothenoyl-L-cysteine. CTP + D-4'-Phosphopantothenate + L-Cysteine <=> CMP + Diphosphate + (R)-4'-Phosphopantothenoyl-L-cysteine (R04231, EC 6.3.2.5). Catalysed by phosphopantothenoylcysteine decarboxylase / phosphopantothenate---cysteine ligase: MM_2283.
Step 6: (R)-4'-Phosphopantothenoyl-L-cysteine => Pantetheine 4'-phosphate. (R)-4'-Phosphopantothenoyl-L-cysteine <=> Pantetheine 4'-phosphate + CO2 (R03269, EC 4.1.1.36). Catalysed by phosphopantothenoylcysteine decarboxylase / phosphopantothenate---cysteine ligase: MM_2283.
Step 7: Pantetheine 4'-phosphate => Dephospho-CoA. ATP + Pantetheine 4'-phosphate <=> Diphosphate + Dephospho-CoA (R03035, EC 2.7.7.3). Catalysed by pantetheine-phosphate adenylyltransferase: MM_0458.
Step 8: Dephospho-CoA => CoA. GTP + Dephospho-CoA <=> GDP + CoA (R12608, EC 2.7.1.237). Catalysed by GTP-dependent dephospho-CoA kinase: MM_0598.

C1-unit interconversion, prokaryotes (module M00140, partly present)
Step 1: Tetrahydrofolate => 5,10-Methylenetetrahydrofolate. 5,10-Methylenetetrahydrofolate + Glycine + H2O <=> Tetrahydrofolate + L-Serine (R00945, EC 2.1.2.1). Catalysed by glycine hydroxymethyltransferase: MM_0442.
Step 2: 5,10-Methylenetetrahydrofolate <=> 5,10-Methenyltetrahydrofolate. 5,10-Methylenetetrahydrofolate + NADP+ <=> 5,10-Methenyltetrahydrofolate + NADPH (R01220, EC 1.5.1.5). Catalysed by methylenetetrahydrofolate dehydrogenase (NADP+) / methenyltetrahydrofolate cyclohydrolase: MM_0441.
Step 3: 5,10-Methenyltetrahydrofolate <=> 10-Formyltetrahydrofolate. 5,10-Methenyltetrahydrofolate + H2O <=> 10-Formyltetrahydrofolate + H+ (R01655, EC 3.5.4.9). Catalysed by methylenetetrahydrofolate dehydrogenase (NADP+) / methenyltetrahydrofolate cyclohydrolase: MM_0441.
Step 4: 10-Formyltetrahydrofolate => Tetrahydrofolate. Reaction R00943. No gene is listed for this step.

Further reactions
  3-Ketoglutaryl-[acp] methyl ester => 3-Hydroxyglutaryl-[acp] methyl ester. 3-Ketoglutaryl-[acp] methyl ester + NADPH + H+ <=> 3-Hydroxyglutaryl-[acp] methyl ester + NADP+ (R10116, EC 1.1.1.100). Catalysed by 3-oxoacyl-[acyl-carrier protein] reductase: MM_3225.
  3-Ketopimeloyl-[acp] methyl ester => 3-Hydroxypimeloyl-[acp] methyl ester. 3-Ketopimeloyl-[acp] methyl ester + NADPH + H+ <=> 3-Hydroxypimeloyl-[acp] methyl ester + NADP+ (R10120, EC 1.1.1.100). Catalysed by 3-oxoacyl-[acyl-carrier protein] reductase: MM_3225.
  Adenylyl-[sulfur-carrier protein] => Thiocarboxy-[sulfur-carrier protein]. [Enzyme]-S-sulfanylcysteine + Adenylyl-[sulfur-carrier protein] + Reduced acceptor <=> AMP + Thiocarboxy-[sulfur-carrier protein] + [Enzyme]-cysteine + Acceptor (R07461, EC 2.8.1.4). Catalysed by tRNA uracil 4-sulfurtransferase: thiI (MM_2517).
  4-Hydroxy-3-polyprenylbenzoate => 2-Polyprenylphenol. 2-Polyprenylphenol + CO2 <=> 4-Hydroxy-3-polyprenylbenzoate (R04985, EC 4.1.1.98). Catalysed by flavin prenyltransferase: vdcB (MM_1871).
  L-Formylkynurenine => L-Kynurenine. L-Formylkynurenine + H2O <=> Formate + L-Kynurenine (R01959, EC 3.5.1.9). Catalysed by arylformamidase: MM_2825.
  D-Mannose 1-phosphate => GDP-mannose. GTP + D-Mannose 1-phosphate <=> Diphosphate + GDP-mannose (R00885, EC 2.7.7.13). Catalysed by mannose-1-phosphate guanylyltransferase: MM_0378.
  6-(Hydroxymethyl)-7,8-dihydropterin => Dihydropteroate. 6-(Hydroxymethyl)-7,8-dihydropterin + 4-Aminobenzoate <=> Dihydropteroate + H2O (R03066, EC 2.5.1.15). Catalysed by dihydropteroate synthase: MM_0440.
  6-Hydroxymethyl-7,8-dihydropterin diphosphate => Dihydropteroate. 6-Hydroxymethyl-7,8-dihydropterin diphosphate + 4-Aminobenzoate <=> Diphosphate + Dihydropteroate (R03067, EC 2.5.1.15). Catalysed by dihydropteroate synthase: MM_0440.
  D-Glucose 1-phosphate => UDP-glucose. UTP + D-Glucose 1-phosphate <=> Diphosphate + UDP-glucose (R00289, EC 2.7.7.9). Catalysed by UTP--glucose-1-phosphate uridylyltransferase: MM_1133.
  UDP-glucose => UDP-glucuronate. UDP-glucose + H2O + 2 NAD+ <=> UDP-glucuronate + 2 NADH + 2 H+ (R00286, EC 1.1.1.22). Catalysed by UDPglucose 6-dehydrogenase: MM_1132.
  2-Oxo-3-hydroxy-4-phosphobutanoate <=> O-Phospho-4-hydroxy-L-threonine. O-Phospho-4-hydroxy-L-threonine + 2-Oxoglutarate <=> 2-Oxo-3-hydroxy-4-phosphobutanoate + L-Glutamate (R05085, EC 2.6.1.52). Catalysed by phosphoserine aminotransferase: MM_2911.
  Thiamin monophosphate => Thiamine. Thiamin monophosphate + H2O <=> Thiamine + Orthophosphate (R02135, EC 3.1.3.1). Catalysed by alkaline phosphatase: MM_0572.
  L-Valine <=> 3-Methyl-2-oxobutanoic acid. L-Valine + 2-Oxoglutarate <=> 3-Methyl-2-oxobutanoic acid + L-Glutamate (R01214, EC 2.6.1.42). Catalysed by branched-chain amino acid aminotransferase: MM_1045.
  L-Aspartate => beta-Alanine. L-Aspartate <=> beta-Alanine + CO2 (R00489, EC 4.1.1.11). Catalysed by tyrosine decarboxylase / aspartate 1-decarboxylase: MM_1317.
  D-Ribose 5-phosphate + D-Glyceraldehyde 3-phosphate + L-Glutamine => Pyridoxal phosphate. D-Ribose 5-phosphate + D-Glyceraldehyde 3-phosphate + L-Glutamine <=> Pyridoxal phosphate + L-Glutamate + 3 H2O + Orthophosphate (R10089, EC 4.3.3.6). Catalysed by pyridoxal 5'-phosphate synthase pdxS subunit: MM_2432; pyridoxal 5'-phosphate synthase pdxT subunit: MM_2433.
  7,8-Dihydroneopterin 3'-triphosphate => 7,8-Dihydroneopterin. 7,8-Dihydroneopterin 3'-triphosphate + 3 H2O <=> 7,8-Dihydroneopterin + 3 Orthophosphate (R04620, EC 3.1.3.1). Catalysed by alkaline phosphatase: MM_0572.
  2,3-Dimethyl-5-phytylquinol <=> gamma-Tocopherol (R07502, EC 5.5.1.24). Catalysed by tocopherol cyclase: MM_0519.
  2-Methyl-6-phytylquinol <=> delta-Tocopherol (R07503, EC 5.5.1.24). Catalysed by tocopherol cyclase: MM_0519.
  Phylloquinone => Phylloquinol. Phylloquinone + NADH + H+ <=> Phylloquinol + NAD+ (R03816, EC 1.6.5.2). Catalysed by NAD(P)H dehydrogenase (quinone): MM_1581; NAD(P)H dehydrogenase (quinone): MM_2224.
  7,8-Dihydroneopterin 3'-triphosphate => 6-Pyruvoyltetrahydropterin. 7,8-Dihydroneopterin 3'-triphosphate <=> 6-Pyruvoyltetrahydropterin + Triphosphate (R04286, EC 4.2.3.12). Catalysed by 6-pyruvoyltetrahydropterin/6-carboxytetrahydropterin synthase: MM_0756.
  4-Methyl-5-(2-phosphooxyethyl)thiazole + 4-Amino-5-hydroxymethyl-2-methylpyrimidine diphosphate => Thiamin monophosphate. 4-Amino-5-hydroxymethyl-2-methylpyrimidine diphosphate + 4-Methyl-5-(2-phosphooxyethyl)thiazole <=> Diphosphate + Thiamin monophosphate (R03223, EC 2.5.1.3). Catalysed by thiamine-phosphate pyrophosphorylase: MM_3235; hydroxymethylpyrimidine kinase / phosphomethylpyrimidine kinase / thiamine-phosphate diphosphorylase: MM_0338.
  Menaquinone => Menaquinol. Menaquinone + H+ + NADH <=> Menaquinol + NAD+ (R02964, EC 1.6.5.2). Catalysed by NAD(P)H dehydrogenase (quinone): MM_1581; NAD(P)H dehydrogenase (quinone): MM_2224.
  NAD+ => NADP+. ATP + NAD+ <=> ADP + NADP+ (R00104, EC 2.7.1.23). Catalysed by NAD+ kinase: MM_2784.
  6-Hydroxymethyl-7,8-dihydropterin diphosphate => N-[(7,8-Dihydropterin-6-yl)methyl]-4-(beta-D-ribofuranosyl)aniline 5'-phosphate. 6-Hydroxymethyl-7,8-dihydropterin diphosphate + 4-(beta-D-Ribofuranosyl)aniline 5'-phosphate <=> N-[(7,8-Dihydropterin-6-yl)methyl]-4-(beta-D-ribofuranosyl)aniline 5'-phosphate + Diphosphate (R10339, EC 2.5.1.105). Catalysed by 7,8-dihydropterin-6-yl-methyl-4-(beta-D-ribofuranosyl)aminobenzene 5'-phosphate synthase: MM_1086, MM_2815.
  4-Amino-5-hydroxymethyl-2-methylpyrimidine => 4-Amino-2-methyl-5-(phosphooxymethyl)pyrimidine. ATP + 4-Amino-5-hydroxymethyl-2-methylpyrimidine <=> ADP + 4-Amino-2-methyl-5-(phosphooxymethyl)pyrimidine (R03471, EC 2.7.1.49). Catalysed by hydroxymethylpyrimidine kinase / phosphomethylpyrimidine kinase / thiamine-phosphate diphosphorylase: MM_0338.
  5-(2-Hydroxyethyl)-4-methylthiazole => 4-Methyl-5-(2-phosphooxyethyl)thiazole. ATP + 5-(2-Hydroxyethyl)-4-methylthiazole <=> ADP + 4-Methyl-5-(2-phosphooxyethyl)thiazole (R04448, EC 2.7.1.50). Catalysed by hydroxyethylthiazole kinase: MM_3234.
  L-Methionine => S-Adenosyl-L-methionine. Orthophosphate + Diphosphate + S-Adenosyl-L-methionine <=> ATP + L-Methionine + H2O (R00177, EC 2.5.1.6). Catalysed by S-adenosylmethionine synthetase: MM_1502, MM_2076.
  Nicotinate => Nicotinate D-ribonucleotide. Nicotinate D-ribonucleotide + Diphosphate + ADP + Orthophosphate <=> Nicotinate + 5-Phospho-alpha-D-ribose 1-diphosphate + ATP + H2O + H+ (R01724, EC 6.3.4.21). Catalysed by nicotinate phosphoribosyltransferase: MM_3086.
  Cob(I)alamin => Cobamide coenzyme. ATP + Cob(I)alamin <=> Triphosphate + Cobamide coenzyme (R01492, EC 2.5.1.17). Catalysed by cob(I)alamin adenosyltransferase: MM_3138.
  5,6,7,8-Tetrahydromethanopterin => Tetrahydrosarcinapterin. ATP + 5,6,7,8-Tetrahydromethanopterin + L-Glutamate <=> ADP + Orthophosphate + Tetrahydrosarcinapterin (R09594, EC 6.3.2.33). Catalysed by tetrahydromethanopterin:alpha-L-glutamate ligase: MM_0111.
  L-Cysteine => [Enzyme]-S-sulfanylcysteine. [Enzyme]-cysteine + L-Cysteine <=> [Enzyme]-S-sulfanylcysteine + L-Alanine (R07460, EC 2.8.1.7). Catalysed by cysteine desulfurase: MM_0109, MM_1955.
  7,8-Dihydromethanopterin => 5,6,7,8-Tetrahydromethanopterin. 5,6,7,8-Tetrahydromethanopterin + Acceptor <=> 7,8-Dihydromethanopterin + Reduced acceptor (R10802, EC 1.5.99.15). Catalysed by dihydromethanopterin reductase (acceptor): MM_1854.

Modules complete in this genome
  Adenine ribonucleotide biosynthesis, IMP => ADP,ATP (M00049)
  De novo pyrimidine biosynthesis, glutamine (+ PRPP) => UMP (M00051)
  Pyrimidine ribonucleotide biosynthesis, UMP => UDP/UTP,CDP/CTP (M00052)
  F420 biosynthesis, archaea (M00378)
  2-Oxocarboxylic acid chain extension, 2-oxoglutarate => 2-oxoadipate => 2-oxopimelate => 2-oxosuberate (M00608)
  Heme biosynthesis, archaea, siroheme => heme (M00847)
  Coenzyme F430 biosynthesis, sirohydrochlorin => coenzyme F430 (M00836)
  Molybdenum cofactor biosynthesis, GTP => molybdenum cofactor (M00880)
  Pyridoxal phosphate biosynthesis, R5P + glyceraldehyde-3P + glutamine => pyridoxal-P (M00916)
  Methanofuran biosynthesis (M00935)
  Thiamine biosynthesis, archaea, AIR (+ NAD+) => TMP/TPP (M00896)
